# Triacylglycerol Degradation TG(22:1(13Z)/18:2(9Z,12Z)/18:1(11Z)) (SMP0014104, PW014968)

Organism: Arabidopsis thaliana
Category: Metabolite Pathway / Metabolic

## Summary
In higher plants, the primary seed storage reserve is triacylglycerol rather than carbohydrates. Thus, triacylglycerol degradation is an important pathway from which plants obtain energy for growth. First, triacylglycerol lipase, an enzyme localized to the oil body (storage vacuole) membrane, catalyzes the conversion of a triglyceride into a 1,2-diglyceride. Second, the predicted enzyme diglyceride lipase (coloured orange in the image) is theorized to catalyze the conversion of a 1,2-diglyceride iinto a 2-acylglycerol. Third, a 2-acylglycerol is spontaneously converted into a 1-monoglyceride. Fourth, acylhydrolase catalyzes the conversion of a 1-monoglyceride into glycerol. Fifth, glycerol kinase catalyzes the conversion of glycerol into glycerol 3-phosphate. Sixth, glycerol-3-phosphate dehydrogenase (coloured dark green in the image), localized to the mitochondrial inner membrane, catalyzes the conversion of glycerol 3-phosphate into glycerone phosphate.

## Proteins
glycerol kinase (NHO1, Q9M8L4); acylhydrolase (DSEL, O49523); glycerol 3-phosphate transporter (?, Z0Z000); glycerol-3-phosphate dehydrogenase (SDP6, Q9SS48); diglyceride lipase (?, Z0Z000); triacylglycerol lipase (SDP1, Q9LZA6)

## Metabolites
Adenosine diphosphate; Adenosine triphosphate; DG(22:1(13Z)/18:2(9Z,12Z)/0:0); Erucic acid; Glycerol; Glycerol 3-phosphate; Glycerone phosphate; Hydrogen Ion; Linoleic acid; MG(0:0/18:2(9Z,12Z)/0:0); MG(18:2(9Z,12Z)/0:0/0:0); TG(22:1(13Z)/18:2(9Z,12Z)/18:1(11Z)); Water; an electron-transfer quinone; cis-Vaccenic acid; electron-transfer quinol

## Reactions and transport
1. Water + TG(22:1(13Z)/18:2(9Z,12Z)/18:1(11Z)) => DG(22:1(13Z)/18:2(9Z,12Z)/0:0) + Hydrogen Ion + cis-Vaccenic acid; catalyst: triacylglycerol lipase (SDP1); EC 3.1.1.3
2. DG(22:1(13Z)/18:2(9Z,12Z)/0:0) + Water => Hydrogen Ion + MG(0:0/18:2(9Z,12Z)/0:0) + Erucic acid; catalyst: diglyceride lipase (?); EC 3.1.1.34/3.1.1.79
3. MG(0:0/18:2(9Z,12Z)/0:0) => MG(18:2(9Z,12Z)/0:0/0:0); spontaneous
4. Water + MG(18:2(9Z,12Z)/0:0/0:0) => Glycerol + Linoleic acid + Hydrogen Ion; catalyst: acylhydrolase (DSEL); EC 3.1.1.23
5. Glycerol + Adenosine triphosphate <=> Adenosine diphosphate + Hydrogen Ion + Glycerol 3-phosphate; catalyst: glycerol kinase (NHO1); EC 2.7.1.30
6. Transport: Glycerol 3-phosphate [Cytosol] => Glycerol 3-phosphate [Mitochondrial Inner Membrane]; transporter: glycerol 3-phosphate transporter (?)
7. Glycerol 3-phosphate + an electron-transfer quinone => Glycerone phosphate + electron-transfer quinol; catalyst: glycerol-3-phosphate dehydrogenase (SDP6); EC 1.1.5.3

## Linked pathways
diacylglycerol and triacylglycerol biosynthesis via TG(22:1(13Z)/18:2(9Z,12Z)/18:1(11Z))

## References
PMID 22303259, PMID 21477884, PMID 14756771, PMID 12586344, PMID 11130712, PMID 27862469, PMID 11130713